# Cardiolipin Biosynthesis CL(13:0/13:0/i-15:0/i-20:0) (SMP0665895)

Organism: Rattus norvegicus
Category: Metabolite Pathway / Metabolic
Propagated by homology from SMP0225394

## Description
Cardiolipin (CL) is an important component of the inner mitochondrial membrane where it constitutes about 20% of the total lipid composition. It is essential for the optimal function of numerous enzymes that are involved in mitochondrial energy metabolism (Wikipedia). Cardiolipin biosynthesis occurs mainly in the mitochondria, but there also exists an alternative synthesis route for CDP-diacylglycerol that takes place in the endoplasmic reticulum. This second route may supplement this pathway. All membrane-localized enzymes are coloured dark green in the image. First, dihydroxyacetone phosphate (or glycerone phosphate) from glycolysis is used by the cytosolic enzyme glycerol-3-phosphate dehydrogenase [NAD(+)] to synthesize sn-glycerol 3-phosphate. Second, the mitochondrial outer membrane enzyme glycerol-3-phosphate acyltransferase esterifies an acyl-group to the sn-1 position of sn-glycerol 3-phosphate to form 1-acyl-sn-glycerol 3-phosphate (lysophosphatidic acid or LPA). Third, the enzyme 1-acyl-sn-glycerol-3-phosphate acyltransferase converts LPA into phosphatidic acid (PA or 1,2-diacyl-sn-glycerol 3-phosphate) by esterifying an acyl-group to the sn-2 position of the glycerol backbone. PA is then transferred to the inner mitochondrial membrane to continue cardiolipin synthesis. Fourth, magnesium-dependent phosphatidate cytidylyltransferase catalyzes the conversion of PA into CDP-diacylglycerol. Fifth, CDP-diacylglycerol--glycerol-3-phosphate 3-phosphatidyltransferase synthesizes phosphatidylglycerophosphate (PGP). Sixth, phosphatidylglycerophosphatase and protein-tyrosine phosphatase dephosphorylates PGP to form phosphatidylglycerol (PG). Last, cardiolipin synthase catalyzes the synthesis of cardiolipin by transferring a phosphatidyl group from a second CDP-diacylglycerol to PG. It requires a divalent metal cation cofactor.

## References
PMID 15057822, PMID 22673903, PMID 15489334, PMID 15632090